AGORA2 Escherichia coli EC1862: Nucleotide interconversion
Organism: Escherichia coli EC1862
86 reactions and 72 genes.

reaction | equation | compartment | EC | gene rule | PMID
23PDE2: 2,3-Cyclic UMP 3-nucleotidohydrolase | 2,3-cyclic UMP(1-) + H2O => 3-UMP(2-) + H+ | cytosol | 3.1.4.16 | BE33_RS01215 | -
23PDE4: 2,3-Cyclic CMP 3-nucleotidohydrolase | 2,3-Cyclic CMP + H2O => 3-cmp + H+ | cytosol | 3.1.4.16 | BE33_RS01215 | -
23PDE7: 2,3-Cyclic AMP 3-nucleotidohydrolase | 2,3-Cyclic AMP + H2O => 3-AMP(2-) + H+ | cytosol | 3.1.4.16 | BE33_RS01215 | -
23PDE9: 2,3-Cyclic GMP 3-nucleotidohydrolase | 2,3-Cyclic GMP + H2O => 3-GMP + H+ | cytosol | 3.1.4.16 | BE33_RS01215 | -
ADK1: Adenylate Kinase | AMP + ATP <=> 2 ADP | cytosol | 2.7.4.3 | 1005547.3.506_17.peg | -
ADK3: Adentylate Kinase (GTP) | AMP + GTP <=> ADP + GDP | cytosol | 2.7.4.10, 2.7.4.4 | 1005547.3.506_17.peg | -
ADNCYC: Adenylate Cyclase | ATP => 3,5-cyclic AMP(1-) + Diphosphate | cytosol | 4.6.1.1 | (BE33_RS03310 or BE33_RS07200 or WP_000281680.1) or (WP_000281680.1 or BE33_RS07200 or BE33_RS03310) | -
PDE1: 3, 5-Cyclic-Nucleotide Phosphodiesterase | 3,5-cyclic AMP(1-) + H2O => AMP + H+ | cytosol | 3.1.4.17, 3.1.4.53 | BE33_RS07280 | -
ADPRDP: ADPribose Diphosphatase | ADPribose + H2O => AMP + 2 H+ + alpha-D-Ribose 5-phosphate | cytosol | 3.6.1.13 | BE33_RS07270 or WP_000917117.1 | -
AMPN: AMP nucleosidase | AMP + H2O => Adenine + alpha-D-Ribose 5-phosphate | cytosol | 3.2.2.4 | BE33_RS13205 or WP_001060244.1 | -
ADD: adenine deaminase | Adenine + H2O + H+ => Hypoxanthine + Ammonium | cytosol | 3.5.4.2 | BE33_RS03980 or WP_001065705.1 | -
HXAND: hypoxanthine dehydrogenase | H2O + Hypoxanthine + NAD+ => H+ + NADH + Xanthine | cytosol | 1.17.1.4 | BE33_RS23625 or BE33_RS08135 or BE33_RS08130 or BE33_RS08125 | -
PUNP7: Purine-Nucleoside Phosphorylase (Xanthosine) | phosphate + xanthosine <=> alpha-D-Ribose 1-phosphate + Xanthine | cytosol | 2.4.2.-, 2.4.2.1 | BE33_RS00475 or WP_000224877.1 | -
PUNP1: Purine-Nucleoside Phosphorylase (Adenosine) | Adenosine + phosphate <=> Adenine + alpha-D-Ribose 1-phosphate | cytosol | 2.4.2.1 | BE33_RS00475 or WP_000224877.1 | -
AP4AH: Ap4A hydrolase | P(1),P(4)-bis(5-adenosyl) tetraphosphate(4-) + H2O => 2 ADP + 2 H+ | cytosol | 3.6.1.41 | BE33_RS24815 | -
BPNT: 3, 5-Bisphosphate Nucleotidase | H2O + adenosine 3,5-bismonophosphate(4-) => AMP + phosphate | cytosol | 3.1.3.7, 3.1.3.97 | BE33_RS01210 | -
CNNH: 3,5-Cyclic-nucleotide 5-nucleotidohydrolase | 3,5-Cyclic nucleotide + H2O <=> Nucleoside 5-phosphate | cytosol | - | BE33_RS07280 | -
CYTDK1: ATPcytidine 5-Phosphotransferase | ATP + Cytidine => ADP + CMP + H+ | cytosol | 2.7.1.213, 2.7.1.48 | BE33_RS12575 or WP_001295424.1 or (BE33_RS08485 or WP_000808390.1) | -
CYTDK2: cytidine kinase (GTP) | Cytidine + GTP => CMP + GDP + H+ | cytosol | 2.7.1.213, 2.7.1.48 | BE33_RS12575 or WP_001295424.1 or (BE33_RS08485 or WP_000808390.1) | -
CYTK1: Cytidylate Kinase (CMP) | ATP + CMP <=> ADP + CDP | cytosol | 2.7.4.14, 2.7.4.25 | BE33_RS20335 or WP_000125016.1 | -
ADK5: adenylate kinase (CTP) | AMP + CTP <=> ADP + CDP | cytosol | - | 1005547.3.506_17.peg | -
NDPK3: Nucleoside-Diphosphate Kinase (ATP:CDP) | ATP + CDP <=> ADP + CTP | cytosol | 2.7.4.6 | BE33_RS09740 or WP_000963837.1 | -
DCTPD2: dCTP deaminase | CTP + H2O + H+ => Ammonium + UTP | cytosol | 3.5.4.13 | WP_001234777.1 or BE33_RS12580 | -
CTPS1: CTP Synthase (NH3) | ATP + Ammonium + UTP => ADP + CTP + 2 H+ + phosphate | cytosol | 6.3.4.2 | BE33_RS08600 or (WP_000207678.1 or BE33_RS06625) | -
RNTR3: ribonucleoside-triphosphate reductase (CTP) | CTP + Reduced thioredoxin => dCTP + H2O + Oxidized thioredoxin | cytosol | 1.17.4.2 | BE33_RS01105 | -
ADK8: adenylate kinase (dCTP) | AMP + dCTP <=> ADP + dCDP | cytosol | - | 1005547.3.506_17.peg | -
CYTK2: Cytidylate Kinase (dCMP) | ATP + dCMP <=> ADP + dCDP | cytosol | 2.7.4.13, 2.7.4.14, 2.7.4.25 | WP_000125016.1 or BE33_RS20335 | -
NDPK7: Nucleoside-Diphosphate Kinase (ATP:dCDP) | ATP + dCDP <=> ADP + dCTP | cytosol | 2.7.4.6 | BE33_RS09740 or WP_000963837.1 | -
DCTPD: dCTP deaminase | dCTP + H2O + H+ => dUTP + Ammonium | cytosol | 3.5.4.13 | WP_001234777.1 or BE33_RS12580 | -
ADK11: adenylate kinase (dUTP) | AMP + dUTP <=> ADP + dUDP | cytosol | - | 1005547.3.506_17.peg | -
NDPK6: Nucleoside-Diphosphate Kinase (ATP:dUDP) | ATP + dUDP <=> ADP + dUTP | cytosol | 2.7.4.6 | BE33_RS09740 or WP_000963837.1 | -
URIDK3: ATP:dUMP Phosphotransferase | ATP + dUMP <=> ADP + dUDP | cytosol | 3.2.1.18 | BE33_RS01800 or WP_001301691.1 or BE33_RS04270 | -
CYTDK4: UTPcytidine 5-phosphotransferase | Cytidine + UTP => CMP + H+ + UDP | cytosol | 2.7.1.48 | BE33_RS12575 or WP_001295424.1 or (WP_000808390.1 or BE33_RS08485) | -
NDPK2: Nucleoside-Diphosphate Kinase (ATP:UDP) | ATP + UDP <=> ADP + UTP | cytosol | 2.7.4.6 | 1005547.3.3197_16.peg | -
RNTR4: ribonucleoside-triphosphate reductase (UTP) | Reduced thioredoxin + UTP => dUTP + H2O + Oxidized thioredoxin | cytosol | 1.17.4.2 | BE33_RS01105 | -
UTPATPT: Uridine triphosphate:AMP phosphotransferase | AMP + UTP <=> ADP + UDP | cytosol | 2.7.4.10 | 1005547.3.506_17.peg | -
RNDR3: Ribonucleoside-Diphosphate Reductase (CDP) | CDP + Reduced thioredoxin => dCDP + H2O + Oxidized thioredoxin | cytosol | 1.17.4.1 | BE33_RS11390 or (BE33_RS09115 and BE33_RS09120 and BE33_RS09110) or BE33_RS11395 | -
DGK1: Deoxyguanylate Kinase (dGMP:ATP) | ATP + dGMP <=> ADP + dGDP | cytosol | 2.7.4.12, 2.7.4.13, 2.7.4.8 | (BE33_RS01800 or BE33_RS04270 or WP_001301691.1) or (BE33_RS04270 or WP_001301691.1 or BE33_RS01800) | -
ADK9: adenylate kinase (dGTP) | AMP + dGTP <=> ADP + dGDP | cytosol | - | 1005547.3.506_17.peg | -
NDPK5: Nucleoside-Diphosphate Kinase (ATP:dGDP) | ATP + dGDP <=> ADP + dGTP | cytosol | 2.7.4.6 | BE33_RS09740 or WP_000963837.1 | -
NTPTP1: Nucleoside triphosphate tripolyhydrolase | dGTP + H2O => Deoxyguanosine + triphosphate(5-) | cytosol | 3.1.5.1 | WP_000057080.1 | -
ADK2: adenylate kinase (Inorganic triphosphate) | AMP + triphosphate(5-) <=> ADP + Diphosphate | cytosol | 2.7.4.3 | WP_001220233.1 or BE33_RS22625 | -
DURIK1: Deoxyuridine Kinase (ATP:Deoxyuridine) | ATP + Deoxyuridine => ADP + dUMP + H+ | cytosol | 2.7.1.145, 2.7.1.21 | (BE33_RS17425 or WP_000068079.1) or WP_001173673.1 | -
TMDS: Thymidylate Synthase | dUMP + 5,10-Methylenetetrahydrofolate => 7,8-Dihydrofolate + dTMP | cytosol | 2.1.1.45 | 1005547.3.3501_20.peg | -
DTMPK: DTMP Kinase | ATP + dTMP => ADP + dTDP | cytosol | 2.7.4.12, 2.7.4.13, 2.7.4.9 | BE33_RS18565 or WP_001256997.1 | -
ADK10: adenylate kinase (dTTP) | AMP + dTTP <=> ADP + dTDP | cytosol | - | 1005547.3.506_17.peg | -
NDPK4: Nucleoside-Diphosphate Kinase (ATP:dTDP) | ATP + dTDP <=> ADP + dTTP | cytosol | 2.7.4.6 | BE33_RS09740 or WP_000963837.1 | -
DURIPP: Deoxyuridine Phosphorylase | Deoxyuridine + phosphate <=> 2-Deoxy-D-ribose 1-phosphate + uracil | cytosol | 2.4.2.1, 2.4.2.2, 2.4.2.3, 2.4.2.4 | BE33_RS00475 or WP_000224877.1 | -
GTPDPDP: guanosine-5-triphosphate,3-diphosphate diphosphatase | Guanosine 3-diphosphate 5-triphosphate + H2O => H+ + phosphate + Guanosine 3,5-bis(diphosphate) | cytosol | 3.6.1.40 | BE33_RS03460 or WP_001295254.1 | -
PPGPPDP: guanosine-3,5-bis(diphosphate) 3-diphosphatase | H2O + Guanosine 3,5-bis(diphosphate) => GDP + Diphosphate | cytosol | 3.1.7.2 | BE33_RS04260 or BE33_RS08580 | -
INSH: Inosine hydrolase | H2O + Inosine => Hypoxanthine + D-ribose | cytosol | 3.2.2.8 | BE33_RS11715 or BE33_RS24925 | -
NDPK1: Nucleoside-Diphosphate Kinase (ATP:GDP) | ATP + GDP <=> ADP + GTP | cytosol | 2.7.4.6 | BE33_RS09740 or WP_000963837.1 | -
NDPK10: Nucleoside-Diphosphate Kinase (ATP:DIDP) | ATP + dIDP <=> ADP + dITP(4-) | cytosol | 2.7.4.6 | WP_000963837.1 | -
NPPH: ATP:nucleoside-phosphate phosphotransferase | ATP + Nucleoside phosphate <=> ADP + Nucleoside diphosphate | cytosol | - | BE33_RS01800 or BE33_RS04270 or WP_001301691.1 | -
NTD6: 5-Nucleotidase (dAMP) | dAMP(2-) + H2O => 2-deoxyadenosine + phosphate | cytosol | 3.1.3.5, 3.1.3.89 | BE33_RS22595 | -
DADA: Deoxyadenosine Deaminase | 2-deoxyadenosine + H2O + H+ => Deoxyinosine + Ammonium | cytosol | 3.5.4.4 | WP_000567512.1 or BE33_RS15305 | -
NTD7: 5-Nucleotidase (AMP) | AMP + H2O => Adenosine + phosphate | cytosol | 3.1.3.5 | BE33_RS22595 | -
ADNK1: Adenosine Kinase | Adenosine + ATP => ADP + AMP + H+ | cytosol | 2.7.1.20, 2.7.1.74 | BE33_RS24565 or WP_001269520.1 | -
NTD8: 5-Nucleotidase (dGMP) | dGMP + H2O => Deoxyguanosine + phosphate | cytosol | 3.1.3.5, 3.1.3.89 | BE33_RS22595 | -
PDE4: 3, 5-Cyclic-Nucleotide Phosphodiesterase | 3,5-cyclic GMP(1-) + H2O => GMP + H+ | cytosol | 3.1.4.17, 3.1.4.35 | BE33_RS07280 | -
GK1: Guanylate Kinase (GMP:ATP) | ATP + GMP <=> ADP + GDP | cytosol | 2.7.4.8 | (BE33_RS04270 or WP_001301691.1 or BE33_RS01800) or (BE33_RS01800 or BE33_RS04270 or WP_001301691.1) | -
GK2: guanylate kinase (GMPdATP) | dATP + GMP <=> dADP + GDP | cytosol | 2.7.4.8 | BE33_RS01800 or BE33_RS04270 or WP_001301691.1 | -
ADK7: adenylate kinase (dATP) | AMP + dATP <=> ADP + dADP | cytosol | - | 1005547.3.506_17.peg | -
NDPK8: Nucleoside-Diphosphate Kinase (ATP:dADP) | ATP + dADP <=> ADP + dATP | cytosol | 2.7.4.6 | BE33_RS09740 or WP_000963837.1 | -
r0345: ATP:AMP Phosphotransferase Ec:2.7.4.11 | ATP + dAMP(2-) <=> ADP + dADP | cytosol | 2.7.4.11 | WP_001220233.1 or BE33_RS22625 | -
GMPR: GMP Reductase | GMP + 2 H+ + NADPH => IMP + NADP+ + Ammonium | cytosol | 1.7.1.7 | 1005547.3.89.peg | -
ADSS: Adenylosuccinate Synthase | L-aspartate + GTP + IMP => N6-(1,2-Dicarboxyethyl)-AMP + GDP + 2 H+ + phosphate | cytosol | 6.3.4.4 | 1005547.3.4962.peg | -
IMPD: IMP Dehydrogenase | H2O + IMP + NAD+ => H+ + NADH + Xanthosine 5-phosphate | cytosol | 1.1.1.205 | 1005547.3.3186_19.peg | -
GMPS2: GMP Synthase | ATP + L-glutamine + H2O + Xanthosine 5-phosphate => AMP + L-glutamate + GMP + 2 H+ + Diphosphate | cytosol | 6.3.5.2 | 1005547.3.3187_17.peg | -
NTD9: 5-Nucleotidase (GMP) | GMP + H2O => Guanosine + phosphate | cytosol | 3.1.3.5 | BE33_RS22595 | -
GNNUC: Guanosine ribohydrolase | Guanosine + H2O => Guanine + D-ribose | cytosol | 3.2.2.1 | BE33_RS24925 or BE33_RS11715 | -
GSNK: guanosine kinase | ATP + Guanosine => ADP + GMP + H+ | cytosol | 2.7.1.73 | BE33_RS22610 | -
r1384: Guanosine Aminohydrolase | Guanosine + H2O + H+ <=> Ammonium + xanthosine | cytosol | 3.5.4.15 | BE33_RS12750 | -
XTSNH: Xanthosine hydrolase | H2O + xanthosine => D-ribose + Xanthine | cytosol | 3.2.2.8 | BE33_RS24925 or BE33_RS11715 | -
NTD10: 5-Nucleotidase (XMP) | H2O + Xanthosine 5-phosphate => phosphate + xanthosine | cytosol | 3.1.3.5 | BE33_RS22595 | -
RNDR1: Ribonucleoside-Diphosphate Reductase (ADP) | ADP + Reduced thioredoxin => dADP + H2O + Oxidized thioredoxin | cytosol | 1.17.4.1 | BE33_RS11390 or (BE33_RS09110 and BE33_RS09120 and BE33_RS09115) or BE33_RS11395 | -
RNDR2: Ribonucleoside-Diphosphate Reductase (GDP) | GDP + Reduced thioredoxin => dGDP + H2O + Oxidized thioredoxin | cytosol | 1.17.4.1 | BE33_RS11390 or (BE33_RS09120 and BE33_RS09110 and BE33_RS09115) or BE33_RS11395 | -
RNDR4: Ribonucleoside-Diphosphate Reductase (UDP) | Reduced thioredoxin + UDP => dUDP + H2O + Oxidized thioredoxin | cytosol | 1.17.4.1 | BE33_RS11390 or (BE33_RS09115 and BE33_RS09110 and BE33_RS09120) or BE33_RS11395 | -
RNTR1: ribonucleoside-triphosphate reductase (ATP) | ATP + Reduced thioredoxin => dATP + H2O + Oxidized thioredoxin | cytosol | 1.17.4.2 | BE33_RS01105 | -
RNTR2: ribonucleoside-triphosphate reductase (GTP) | GTP + Reduced thioredoxin => dGTP + H2O + Oxidized thioredoxin | cytosol | 1.17.4.2 | BE33_RS01105 | -
SADT: Sulfate Adenylyltransferase | ATP + H+ + sulfate => 5-adenylyl sulfate(2-) + Diphosphate | cytosol | 2.7.7.4 | 1005547.3.3418_9.peg or 1005547.3.3419_10.peg | -
ADSK: Adenylyl-Sulfate Kinase | 5-adenylyl sulfate(2-) + ATP => ADP + H+ + Phosphoadenosine phosphosulfate | cytosol | 2.7.1.25 | 1005547.3.3417.peg | -
TMDK1: Thymidine Kinase (ATP:Thymidine) | ATP + Thymidine => ADP + dTMP + H+ | cytosol | 2.7.1.145, 2.7.1.21 | (WP_000068079.1 or BE33_RS17425) or WP_001173673.1 | -
UMPK: UMP Kinase | ATP + UMP <=> ADP + UDP | cytosol | 2.7.4.14, 2.7.4.22, 2.7.4.4 | (WP_001220233.1 or BE33_RS22625) or (BE33_RS01800 or BE33_RS04270 or WP_001301691.1) | -
CYTDK3: ITPcytidine 5-phosphotransferase | Cytidine + ITP(3-) => CMP + H+ + IDP(3-) | cytosol | 2.7.4.14 | (BE33_RS20335 or WP_000125016.1) or (BE33_RS08485 or WP_000808390.1) | -
NDPK9: Nucleoside-Diphosphate Kinase (ATP:IDP) | ATP + IDP(3-) <=> ADP + ITP(3-) | cytosol | 2.7.4.6 | BE33_RS09740 or WP_000963837.1 | -

Genes: BE33_RS01215, BE33_RS03980, WP_001065705.1, 1005547.3.506_17.peg, WP_001220233.1, BE33_RS22625, BE33_RS03310, BE33_RS07200, WP_000281680.1, BE33_RS24565, WP_001269520.1, BE33_RS07270, WP_000917117.1, 1005547.3.3417.peg, 1005547.3.4962.peg, BE33_RS13205, WP_001060244.1, BE33_RS24815, BE33_RS01210, BE33_RS07280, BE33_RS08600, WP_000207678.1, BE33_RS06625, BE33_RS12575, WP_001295424.1, BE33_RS08485, WP_000808390.1, BE33_RS20335, WP_000125016.1, WP_000567512.1, BE33_RS15305, WP_001234777.1, BE33_RS12580, BE33_RS01800, BE33_RS04270, WP_001301691.1, BE33_RS18565, WP_001256997.1, BE33_RS17425, WP_000068079.1, WP_001173673.1, BE33_RS00475, WP_000224877.1, 1005547.3.89.peg, 1005547.3.3187_17.peg, BE33_RS24925, BE33_RS11715, BE33_RS22610, BE33_RS03460, WP_001295254.1, BE33_RS23625, BE33_RS08135, BE33_RS08130, BE33_RS08125, 1005547.3.3186_19.peg, BE33_RS09740, WP_000963837.1, 1005547.3.3197_16.peg, BE33_RS22595, WP_000057080.1, BE33_RS04260, BE33_RS08580, BE33_RS11390, BE33_RS09110, BE33_RS09120, BE33_RS09115, BE33_RS11395, BE33_RS01105, 1005547.3.3418_9.peg, 1005547.3.3419_10.peg, 1005547.3.3501_20.peg, BE33_RS12750